One subsystem of Path2Models BMID000000142091, a genome-scale metabolic model of Natronobacterium gregoryi (strain ATCC 43098 / CCM 3738 / NCIMB 2189 / SP2): 1 reaction and 1 gene.
The model assigns no subsystems; reactions are grouped by the KEGG pathway of their KEGG reaction, so a group may be only a fragment of its pathway. Arrows are two-way because the pipeline did not curate directions.

1. Acetyl-CoA:carbon-dioxide ligase (ADP-forming), EC 6.4.1.2
   H(+) + malonyl-CoA(5-) + ADP + phosphate ⇌ acetyl-CoA(4-) + ATP + bicarbonate  (intracellular)
   Genes: NATGR_RS02880 [Natgr_0598]
   KEGG R00742

Subsystem: Aflatoxin biosynthesis